# Cardiolipin Biosynthesis CL(15:0/15:0/18:1(11Z)/18:3(9Z,12Z,15Z)) (SMP0097726, PW098749)

Organism: Drosophila melanogaster
Category: Metabolite Pathway / Metabolic

## Reactions
1. NADH + Dihydroxyacetone phosphate + Hydrogen Ion => NAD + Glycerol 3-phosphate; enzyme: Glycerol-3-phosphate dehydrogenase [NAD(+)], cytoplasmic (Gpdh)
2. Pentadecanoyl-CoA + Glycerol 3-phosphate => Coenzyme A + LPA(15:0/0:0); enzyme: BcDNA.GH07066 (mino)
3. Pentadecanoyl-CoA + LPA(15:0/0:0) => Coenzyme A + PA(15:0/15:0); enzyme: 1-acyl-sn-glycerol-3-phosphate acyltransferase (Agpat1)
4. Transport: PA(15:0/15:0) [Mitochondrial Outer Membrane] => PA(15:0/15:0) [Mitochondrial Inner Membrane]
5. Cytidine triphosphate + PA(15:0/15:0) => CDP-DG(15:0/15:0) + Pyrophosphate; enzyme: Phosphatidate cytidylyltransferase (CdsA-RA); EC 2.7.7.41
6. CDP-DG(15:0/15:0) + Glycerol 3-phosphate => Cytidine monophosphate + PGP(15:0/15:0); enzyme: CDP-diacylglycerol--glycerol-3-phosphate 3-phosphatidyltransferase (PL D); EC 2.7.8.5
7. Water + PGP(15:0/15:0) => PG(15:0/15:0) + Phosphate; enzyme: Phosphatidylglycerophosphatase and protein-tyrosine phosphatase 1 (PTPMT1)
8. PG(15:0/15:0) + CDP-DG(18:1(11Z)/18:3(9Z,12Z,15Z)) => Cytidine monophosphate + CL(15:0/15:0/18:1(11Z)/18:3(9Z,12Z,15Z)); enzyme: Probable cardiolipin synthase (CMP-forming) (CLS)

## Linked pathways
Glycolysis via Dihydroxyacetone phosphate

## Proteins
Phosphatidate cytidylyltransferase (CdsA-RA, B6IDT4); BcDNA.GH07066 (mino, Q9Y137); 1-acyl-sn-glycerol-3-phosphate acyltransferase (Agpat1, Q9VYJ4); Glycerol-3-phosphate dehydrogenase [NAD(+)], cytoplasmic (Gpdh, Q9VML0); CDP-diacylglycerol--glycerol-3-phosphate 3-phosphatidyltransferase (PL D, Q9VE36); Phosphatidylglycerophosphatase and protein-tyrosine phosphatase 1 (PTPMT1, Q9VCI6); Probable cardiolipin synthase (CMP-forming) (CLS, Q9VBN4)

## Metabolites
CDP-DG(15:0/15:0); CDP-DG(18:1(11Z)/18:3(9Z,12Z,15Z)); CL(15:0/15:0/18:1(11Z)/18:3(9Z,12Z,15Z)); Coenzyme A; Cytidine monophosphate; Cytidine triphosphate; Dihydroxyacetone phosphate; Glycerol 3-phosphate; Hydrogen Ion; LPA(15:0/0:0); NAD; NADH; PA(15:0/15:0); PG(15:0/15:0); PGP(15:0/15:0); Pentadecanoyl-CoA; Phosphate; Pyrophosphate; Water

## Summary
Cardiolipin (CL) is an important component of the inner mitochondrial membrane where it constitutes about 20% of the total lipid composition. It is essential for the optimal function of numerous enzymes that are involved in mitochondrial energy metabolism (Wikipedia). Cardiolipin biosynthesis occurs mainly in the mitochondria, but there also exists an alternative synthesis route for CDP-diacylglycerol that takes place in the endoplasmic reticulum. This second route may supplement this pathway. All membrane-localized enzymes are coloured dark green in the image. First, dihydroxyacetone phosphate (or glycerone phosphate) from glycolysis is used by the cytosolic enzyme glycerol-3-phosphate dehydrogenase [NAD(+)] to synthesize sn-glycerol 3-phosphate. Second, the mitochondrial outer membrane enzyme glycerol-3-phosphate acyltransferase esterifies an acyl-group to the sn-1 position of sn-glycerol 3-phosphate to form 1-acyl-sn-glycerol 3-phosphate (lysophosphatidic acid or LPA). Third, the enzyme 1-acyl-sn-glycerol-3-phosphate acyltransferase converts LPA into phosphatidic acid (PA or 1,2-diacyl-sn-glycerol 3-phosphate) by esterifying an acyl-group to the sn-2 position of the glycerol backbone. PA is then transferred to the inner mitochondrial membrane to continue cardiolipin synthesis. Fourth, magnesium-dependent phosphatidate cytidylyltransferase catalyzes the conversion of PA into CDP-diacylglycerol. Fifth, CDP-diacylglycerol--glycerol-3-phosphate 3-phosphatidyltransferase synthesizes phosphatidylglycerophosphate (PGP). Sixth, phosphatidylglycerophosphatase and protein-tyrosine phosphatase dephosphorylates PGP to form phosphatidylglycerol (PG). Last, cardiolipin synthase catalyzes the synthesis of cardiolipin by transferring a phosphatidyl group from a second CDP-diacylglycerol to PG. It requires a divalent metal cation cofactor.

## References
PMID 21676256, PMID 22409430, PMID 21985965, PMID 10731132, PMID 12537568, PMID 12537572